One subsystem of metaCycRxns (SysBioChalmers/RAVEN), a genome-scale metabolic model of an organism or community that the file does not name: 3 reactions.

reaction | equation | compartment | EC | gene rule | PMID
D-Mannitol:NAD+ 2-oxidoreductase | Neu5Ac <-> N-Acetyl-D-mannosamine + Pyruvate | several | 4.1.3.3 | - | -
ATP:N-acyl-D-mannosamine 6-phosphotransferase | ATP + N-Acetyl-D-mannosamine -> ADP + N-Acetylmannosamine 6-phosphate + H+ | several | 2.7.1.60 | - | -
N-acetyl-D-mannosamine-6-phosphate epimerase | N-Acetylmannosamine 6-phosphate <-> N-Acetyl-D-glucosamine 6-phosphate | several | 5.1.3.9 | - | -

Subsystem: N-acetylneuraminate and N-acetylmannosamine degradation I